Pentose and glucuronate interconversions in Campylobacter jejuni jejuni NCTC 11168
Subsystem of AGORA2 Campylobacter jejuni jejuni NCTC 11168, a genome-scale metabolic model of Campylobacter jejuni jejuni NCTC 11168, version 2.01. It holds 3 reactions and 4 genes.

1. altronate hydrolase, EC 4.2.1.7
   D-Altronate => 2-Dehydro-3-deoxy-D-gluconate + H2O  (cytosol)
   Genes: 192222.29.peg.471 or 192222.29.peg.470
   MetaNetX MNXR686

2. L-ribulose-5-phosphate 3-epimerase, EC 5.1.3.22, 5.-.-.-
   L-Ribulose 5-phosphate <=> L-Xylulose 5-phosphate  (cytosol)
   Genes: 192222.6.442_38.peg
   MetaNetX MNXR5347

3. UDPglucoseNAD+ oxidoreductase, EC 1.1.1.22
   H2O + 2 NAD+ + UDPglucose <=> 3 H+ + 2 NADH + UDP-D-glucuronate  (cytosol)
   Genes: 192222.29.peg.1411
   MetaNetX MNXR70030